Phenylalanine metabolism - Saccharolobus islandicus L.S.2.15
KEGG pathway sis00360
Organism: Saccharolobus islandicus L.S.2.15 (Prokaryotes > Archaea > Thermoproteota > Saccharolobus)
The steps and any description are KEGG's general ones. This genome's genes are matched to them by orthology.
Class: Metabolism > Amino acid metabolism

Reactions:
trans-Cinnamate => cis-3-(3-Carboxyethenyl)-3,5-cyclohexadiene-1,2-diol. trans-Cinnamate + Oxygen + NADH + H+ <=> cis-3-(3-Carboxyethenyl)-3,5-cyclohexadiene-1,2-diol + NAD+ (R06783, EC 1.14.12.19). Catalysed by 3-phenylpropionate/trans-cinnamate dioxygenase ferredoxin reductase component: LS215_0359.
Phenylacetic acid => Phenylacetyl-CoA. ATP + Phenylacetic acid + CoA <=> AMP + Diphosphate + Phenylacetyl-CoA (R02539, EC 6.2.1.30). Catalysed by phenylacetate-CoA ligase: LS215_2847.
5-Carboxy-2-pentenoyl-CoA => (3S)-3-Hydroxyadipyl-CoA. 5-Carboxy-2-pentenoyl-CoA + H2O <=> (3S)-3-Hydroxyadipyl-CoA (R06942, EC 4.2.1.17). Catalysed by enoyl-CoA hydratase: LS215_2850.
Phenylpropanoate => cis-3-(Carboxy-ethyl)-3,5-cyclo-hexadiene-1,2-diol. Phenylpropanoate + Oxygen + NADH + H+ <=> cis-3-(Carboxy-ethyl)-3,5-cyclo-hexadiene-1,2-diol + NAD+ (R06782, EC 1.14.12.19). Catalysed by 3-phenylpropionate/trans-cinnamate dioxygenase ferredoxin reductase component: LS215_0359.
Phenylacetyl-CoA => Phenylacetic acid. Phenylacetyl-CoA + H2O <=> Phenylacetic acid + CoA (R09840, EC 3.1.2.-). Catalysed by acyl-CoA thioesterase: LS215_2852.
Phenylpyruvate <=> L-Phenylalanine. L-Phenylalanine + 2-Oxoglutarate <=> Phenylpyruvate + L-Glutamate (R00694, EC 2.6.1.1, 2.6.1.9). Catalysed by aspartate aminotransferase: LS215_1412; histidinol-phosphate aminotransferase: LS215_1648, LS215_1784.
2-Phenylacetamide => Phenylacetic acid. 2-Phenylacetamide + H2O <=> Phenylacetic acid + Ammonia (R02540, EC 3.5.1.4). Catalysed by amidase: LS215_0377.
Phenethylamine <=> Phenylacetaldehyde. Phenethylamine + Oxygen + H2O <=> Phenylacetaldehyde + Ammonia + Hydrogen peroxide (R02613, EC 1.4.3.21). Catalysed by primary-amine oxidase: LS215_2856.
